D-Glutamine and D-glutamate metabolism in Delftia acidovorans SPH-1
Subsystem of KBase model GCF_000018665.1, a genome-scale metabolic model of Delftia acidovorans SPH-1. It holds 3 reactions and 3 genes.
The model file names no subsystems; reactions are grouped by the subsystem or pathway that their identifiers have in BiGG, VMH, KEGG or MetaCyc, so a group may be only a fragment of its pathway.

1. UDP-N-acetylmuramate:L-alanine ligase (ADP-forming), EC 6.3.2.8
   ATP + L-Alanine + UDP-MurNAc → ADP + Phosphate + H+ + UDP-N-acetylmuramoyl-L-alanine  (cytosol)
   Genes: murC [DACI_RS07380]
   KEGG R03193

2. UDP-N-acetylmuramoyl-L-alanine:D-glutamate ligase(ADP-forming), EC 6.3.2.9
   ATP + D-Glutamate + UDP-N-acetylmuramoyl-L-alanine → ADP + Phosphate + H+ + UDP-N-acetylmuramoyl-L-alanyl-D-glutamate  (cytosol)
   Genes: murD [DACI_RS07365]
   KEGG R02783

3. glutamate racemase, EC 5.1.1.3
   L-Glutamate ⇌ D-Glutamate  (cytosol)
   Genes: murI [DACI_RS13305]
   KEGG R00260

Genes: murC, murD, murI